One subsystem of Lactobacillus taiwanensis strain 107u (Tjmoutinho/Lactobacillus), a genome-scale metabolic model of Lactobacillus taiwanensis: 3 reactions and 2 genes.
The model file names no subsystems; reactions are grouped by the subsystem or pathway that their identifiers have in BiGG, VMH, KEGG or MetaCyc, so a group may be only a fragment of its pathway.

1. beta-D-Galactosyl-1,4-beta-D-glucosylceramide galactohydrolase, EC 3.2.1.23
   H2O + LacCer <-> Galactose + Glucocerebroside  (cytosol)
   Genes: 508451_._21_._peg_._891

2. beta-D-Galactosyl-1,4-beta-D-glucosylceramide galactohydrolase, EC 3.2.1.23
   H2O + LacCer <-> beta D-Galactose + Glucocerebroside  (cytosol)
   Genes: 508451_._21_._peg_._891

3. Sphingomyelin cholinephosphohydrolase, EC 3.1.4.12
   H2O + Sphingomyelin <-> H+ + Ceramide + Phosphocholine  (cytosol)
   Genes: 508451_._21_._peg_._1278

Subsystem: Sphingolipid metabolism